One subsystem of B_fragilis_HM_713 (behzadk/ParaGEM), a genome-scale metabolic model of an organism or community that the file does not name: 12 reactions and 13 genes.
The model file names no subsystems; reactions are grouped by the subsystem or pathway that their identifiers have in BiGG, VMH, KEGG or MetaCyc, so a group may be only a fragment of its pathway.

1. Aspartate kinase, EC 2.7.2.4
   L-Aspartate + ATP <=> 4-Phospho-L-aspartate + ADP  (cytosol)
   Genes: EIY48187_1 or EIY51013_1

2. Aspartate-semialdehyde dehydrogenase, EC 1.2.1.11
   L-Aspartate 4-semialdehyde + NADP+ + Phosphate <=> 4-Phospho-L-aspartate + H+ + NADPH  (cytosol)
   Genes: EIY50870_1

3. L-allo-threonine dehydrogenase, EC 1.1.1.381
   L-Allo-threonine + NADP+ <=> L-2-Amino-3-oxobutanoate + H+ + NADPH  (cytosol)
   Genes: EIY42959_1

4. Homoserine dehydrogenase (NADPH), EC 1.1.1.3
   L-Homoserine + NADP+ <=> L-Aspartate 4-semialdehyde + H+ + NADPH  (cytosol)
   Genes: EIY51013_1

5. Dihydrodipicolinate synthase
   L-Aspartate 4-semialdehyde + Pyruvate => 2,3-Dihydrodipicolinate + H+ + 2 H2O  (cytosol)
   Genes: EIY43983_1

6. Dihydrodipicolinate reductase (NADPH), EC 1.3.1.26
   2,3-Dihydrodipicolinate + H+ + NADPH => NADP+ + 2,3,4,5-Tetrahydrodipicolinate  (cytosol)
   Genes: EIY50636_1

7. Tetrahydrodipicolinate succinylase, EC 2.3.1.117
   H2O + Succinyl-CoA + 2,3,4,5-Tetrahydrodipicolinate => CoA + N-Succinyl-2-L-amino-6-oxoheptanedioate  (cytosol)
   Genes: EIY43061_1 or EIY43714_1

8. Succinyldiaminopimelate transaminase, EC 2.6.1.17
   2-Oxoglutarate + N-Succinyl-LL-2,6-diaminoheptanedioate <=> L-Glutamate + N-Succinyl-2-L-amino-6-oxoheptanedioate  (cytosol)
   Genes: EIY46232_1

9. Succinyl-diaminopimelate desuccinylase, EC 3.5.1.18
   H2O + N-Succinyl-LL-2,6-diaminoheptanedioate => LL-2,6-Diaminoheptanedioate + Succinate  (cytosol)
   Genes: EIY50806_1

10. Diaminopimelate epimerase, EC 5.1.1.7
   LL-2,6-Diaminoheptanedioate <=> Meso-2,6-Diaminoheptanedioate  (cytosol)
   Genes: EIY43693_1

11. Diaminopimelate decarboxylase, EC 4.1.1.20
   Meso-2,6-Diaminoheptanedioate + H+ => CO2 + L-Lysine  (cytosol)
   Genes: EIY48186_1

12. Threonine synthase, EC 4.2.3.1
   H2O + O-Phospho-L-homoserine => Phosphate + L-Threonine  (cytosol)
   Genes: EIY51015_1

Genes: EIY50870_1, EIY48187_1, EIY51013_1, EIY42959_1, EIY48186_1, EIY43693_1, EIY50636_1, EIY43983_1, EIY50806_1, EIY46232_1, EIY43061_1, EIY43714_1, EIY51015_1

Subsystem: Threonine and Lysine Metabolism